One subsystem of Microcystis_aeruginosa_PCC_7941_net_KBase_model (jackmeersman/ComputationalBiologyResearch), a genome-scale metabolic model of Microcystis aeruginosa PCC 7941: 16 reactions and 7 genes.
The model file names no subsystems; reactions are grouped by the subsystem or pathway that their identifiers have in BiGG, VMH, KEGG or MetaCyc, so a group may be only a fragment of its pathway.

1. CTP:3-deoxy-D-manno-octulosonate cytidylyltransferase, EC 2.7.7.38
   CTP + KDO → PPi + H+ + CMP-KDO  (cytosol_0)
   Genes: kb|g.26112.CDS.368

2. CMP 3 deoxy D manno oct 2 ulosonate lipid IVA 3 deoxy D manno oct 2 ulosonate transferase, EC 2.4.99.12
   CMP-KDO + Lipid IV(A) → H+ + CMP + KDO-lipid IV(A)  (cytosol_0)
   Genes: unknown gene

3. CMP 3 deoxy D manno oct 2 ulosonate KDO lipid IVA 3 deoxy D manno oct 2 ulosonate transferase, EC 2.4.99.13
   KDO-lipid IV(A) + CMP-KDO → CMP + H+ + kdo2-lipid iva  (cytosol_0)
   Genes: unknown gene

4. Endotoxin Synthesis (lauroyl transferase), EC 2.3.1.-, 2.3.1.241
   kdo2-lipid iva + Dodecanoyl-ACP → Lauroyl-KDO2-lipid IV(A) + ACP  (cytosol_0)
   Genes: unknown gene

5. Endotoxin Synthesis (myristoyl transferase), EC 2.3.1.-
   Myristoyl-ACP + Lauroyl-KDO2-lipid IV(A) → ACP + kdo2-lipid a  (cytosol_0)
   Genes: unknown gene

6. 3 Hydroxytetradecanoly acyl carrier protein UDP N acetyl glucosamine 3 O 3 hydroxytetradecanoyltransferase, EC 2.3.1.129
   UDP-N-acetylglucosamine + H+ + HMA → UDP-3-O-(beta-hydroxymyristoyl)-N-acetylglucosamine + ACP  (cytosol_0)
   Genes: kb|g.26112.CDS.2839

7. UDP 3 O 3R 3 hydroxymyristoyl N acetylglucosamine amidohydrolase, EC 3.5.1.108
   H2O + UDP-3-O-(beta-hydroxymyristoyl)-N-acetylglucosamine ⇌ Acetate + UDP-3-O-(beta-hydroxymyristoyl)-D-glucosamine  (cytosol_0)
   Genes: kb|g.26112.CDS.3481

8. 3R 3 hydroxymyristoyl acyl carrier protein UDP 3 O 3R 3 hydroxymyristoyl alpha D glucosamine N acetyltransferase, EC 2.3.1.191
   UDP-3-O-(beta-hydroxymyristoyl)-D-glucosamine + HMA → UDP-2,3-bis(3-hydroxytetradecanoyl)glucosamine + ACP  (cytosol_0)
   Genes: kb|g.26112.CDS.4268

9. UDP 2 3 bis3 hydroxytetradecanoylglucosamine 2 3 bis 3 hydroxytetradecanoyl alpha D glucosaminyl 1 phosphate 2 3 bis3 hydroxytetradecanoyl glucosaminyltransferase, EC 2.4.1.182
   UDP-2,3-bis(3-hydroxytetradecanoyl)glucosamine + Lipid X ⇌ UDP + Lipid A disaccharide  (cytosol_0)
   Genes: kb|g.26112.CDS.2534 or kb|g.26112.CDS.2594

10. ATP 2 3 2 3 tetrakis3 hydroxytetradecanoyl D glucosaminyl beta D 1 6 glucosaminyl alpha phosphate 4 O phosphotransferase, EC 2.7.1.130
   Lipid A disaccharide + ATP → H+ + ADP + Lipid IV(A)  (cytosol_0)
   Genes: unknown gene

11. UDP 2 3 bis3R 3 hydroxymyristoyl alpha D glucosamine 2 3 bis3R 3 hydroxymyristoyl beta D glucosaminyl 1 phosphate phosphohydrolase, EC 3.6.1.54
   UDP-2,3-bis(3-hydroxytetradecanoyl)glucosamine + H2O → UMP + Lipid X + 2 H+  (cytosol_0)
   Genes: unknown gene

12. D glycero beta D manno heptose 7 phosphate aldose ketose isomerase, EC 5.3.1.28
   Sedoheptulose7-phosphate → D-Glycero-D-manno-heptose7-phosphate  (cytosol_0)
   Genes: unknown gene

13. ATP D glycero beta D manno heptose 7 phosphate 1 phosphotransferase, EC 2.7.1.167
   D-Glycero-D-manno-heptose7-phosphate + ATP → D-Glycero-D-manno-heptose1-7-bisphosphate + ADP + H+  (cytosol_0)
   Genes: unknown gene

14. D glycero beta D manno heptose 1 7 bisphosphate 7 phosphohydrolase, EC 3.1.3.82
   H2O + D-Glycero-D-manno-heptose1-7-bisphosphate → Phosphate + D-Glycero-D-manno-heptose1-phosphate  (cytosol_0)
   Genes: kb|g.26112.CDS.2090

15. ATP D glycero beta D manno heptose 1 phosphate adenylyltransferase, EC 2.7.7.70
   ATP + D-Glycero-D-manno-heptose1-phosphate → ADP-D-glycero-D-manno-heptose + PPi  (cytosol_0)
   Genes: unknown gene

16. ADP-D-glycero-D-manno-heptose 6-epimerase, EC 5.1.3.20
   ADP-D-glycero-D-manno-heptose → ADP-L-glycero-D-manno-heptose  (cytosol_0)
   Genes: unknown gene

Subsystem: Lipopolysaccharide biosynthesis